Bacteroides_12 (cgj-tang/MAMBO_MCMC_run): One carbon pool by folate
Organism: an organism or community that the file does not name
9 reactions and 8 genes.
The model file names no subsystems; reactions are grouped by the subsystem or pathway that their identifiers have in BiGG, VMH, KEGG or MetaCyc, so a group may be only a fragment of its pathway.

1. 5-methyltetrahydrofolate:NADP+ oxidoreductase, EC 1.5.1.20
   NADP + 5-Methyltetrahydrofolate <-> NADPH + H+ + 5-10-Methylenetetrahydrofolate  (cytosol_0)
   Genes: (kb|g.244851.CDS.1720) or (kb|g.244851.CDS.3853)

2. 5-methyltetrahydrofolate:NAD+ oxidoreductase, EC 1.5.1.20
   NAD + 5-Methyltetrahydrofolate <-> NADH + H+ + 5-10-Methylenetetrahydrofolate  (cytosol_0)
   Genes: (kb|g.244851.CDS.1720) or (kb|g.244851.CDS.3853)

3. 5,10-methylenetetrahydrofolate:NADP+ oxidoreductase, EC 1.5.1.5
   NADP + 5-10-Methylenetetrahydrofolate <-> NADPH + 5-10-Methenyltetrahydrofolate  (cytosol_0)
   Genes: (kb|g.244851.CDS.2177) and (kb|g.244851.CDS.2177)

4. 5-Formiminotetrahydrofolate ammonia-lyase (cyclizing), EC 4.3.1.4
   NH3 + 5-10-Methenyltetrahydrofolate -> 2 H+ + 5-Formiminotetrahydrofolate  (cytosol_0)
   Genes: kb|g.244851.CDS.88

5. 5,10-Methenyltetrahydrofolate 5-hydrolase(decyclizing), EC 3.5.4.9
   H2O + 5-10-Methenyltetrahydrofolate <-> H+ + 10-Formyltetrahydrofolate  (cytosol_0)
   Genes: ((kb|g.244851.CDS.2177) and (kb|g.244851.CDS.2177)) or (kb|g.244851.CDS.3451)

6. Formate:tetrahydrofolate ligase (ADP-forming), EC 6.3.4.3
   ATP + Formate + Tetrahydrofolate <-> ADP + Phosphate + 10-Formyltetrahydrofolate  (cytosol_0)
   Genes: kb|g.244851.CDS.3451

7. 5-Formyltetrahydrofolate cyclo-ligase (ADP-forming), EC 6.3.3.2
   ATP + 5-Formyltetrahydrofolate -> ADP + Phosphate + 5-10-Methenyltetrahydrofolate  (cytosol_0)
   Genes: kb|g.244851.CDS.2731

8. 5,6,7,8-Tetrahydrofolate:NADP+ oxidoreductase, EC 1.5.1.3
   NADP + Tetrahydrofolate <-> NADPH + H+ + Dihydrofolate  (cytosol_0)
   Genes: (kb|g.244851.CDS.1476) or (kb|g.244851.CDS.2328)

9. Dihydrofolate:NADP+ oxidoreductase, EC 1.5.1.3
   NADP + Dihydrofolate <-> NADPH + H+ + Folate  (cytosol_0)
   Genes: (kb|g.244851.CDS.1476) or (kb|g.244851.CDS.2328)

Genes: kb|g.244851.CDS.88, kb|g.244851.CDS.1720, kb|g.244851.CDS.3853, kb|g.244851.CDS.3451, kb|g.244851.CDS.2177, kb|g.244851.CDS.1476, kb|g.244851.CDS.2328, kb|g.244851.CDS.2731